EMBL GEMs bacterium SIT6: Cysteine Metabolism
Organism: bacterium SIT6
12 reactions and 12 genes.
The model file names no subsystems; reactions are grouped by the subsystem or pathway that their identifiers have in BiGG, VMH, KEGG or MetaCyc, so a group may be only a fragment of its pathway.

1. Alanyl aminopeptidase (cys-gly), EC 3.4.13.18
   Cys-Gly + H2O -> L-Cysteine + Glycine  (cytosol)
   Genes: WP_062354669.1 or WP_062355067.1 or WP_062356053.1

2. Cysteine synthase  Thiosulfate, EC 2.5.1.47, 2.5.1.49, 4.2.99.8
   O-Acetyl-L-serine + Reduced thioredoxin + Thiosulfate <-> Acetate + L-Cysteine + H+ + Sulfite + Oxidized thioredoxin  (cytosol)
   Genes: WP_062350121.1

3. Cysteine Desulfhydrase, EC 4.4.1.8
   L-Cysteine + H2O -> Hydrogen sulfide + Ammonium + Pyruvate  (cytosol)
   Genes: WP_062353725.1

4. Cysteine synthase, EC 2.5.1.47, 2.5.1.65
   O-Acetyl-L-serine + Hydrogen sulfide -> Acetate + L-Cysteine  (cytosol)
   Genes: WP_062350121.1

5. Cysteine desulfurase
   L-Cysteine -> L-Alanine + Sulfur  (cytosol)
   Genes: WP_062355067.1

6. Sulfite reductase  NADPH2, EC 1.8.1.2
   5 H+ + 3 NADPH + Sulfite -> 3 H2O + Hydrogen sulfide + 3 NADP+  (cytosol)

7. Sulfate adenyltransferase, EC 2.7.7.4
   ATP + GTP + H2O + Sulfate -> Adenosine 5'-phosphosulfate + GDP + Phosphate + Diphosphate  (cytosol)
   Genes: WP_062349807.1

8. Adenylyl-sulfate kinase, EC 2.7.1.25
   Adenosine 5'-phosphosulfate + ATP -> ADP + H+ + 3'-Phosphoadenylyl sulfate  (cytosol)
   Genes: WP_062351696.1 or WP_062356787.1

9. Phosphoadenylyl-sulfate reductase (thioredoxin), EC 1.8.4.8
   3'-Phosphoadenylyl sulfate + Reduced thioredoxin -> 2 H+ + Adenosine 3',5'-bisphosphate + Sulfite + Oxidized thioredoxin  (cytosol)
   Genes: WP_062355315.1 or WP_062356789.1

10. 3',5'-bisphosphate nucleotidase, EC 3.1.3.7
   H2O + Adenosine 3',5'-bisphosphate -> AMP + Phosphate  (cytosol)

11. Serine O-acetyltransferase, EC 2.3.1.30
   Acetyl-CoA + L-Serine <-> O-Acetyl-L-serine + CoA  (cytosol)
   Genes: WP_062349763.1 or WP_062352082.1

12. O-acetyl-L-serine sulfhydrylase, EC 2.5.1.47
   O-Acetyl-L-serine + Thiosulfate -> Acetate + S-Sulfo-L-cysteine  (cytosol)
   Genes: WP_062350121.1